Valine, leucine, and isoleucine metabolism in an organism or community that the file does not name
Subsystem of SRR9205976.asm1 (Gibbons-Lab/2021_microbiome_course_data), a genome-scale metabolic model of an organism or community that the file does not name. It holds 20 reactions and 15 genes.
The model file names no subsystems; reactions are grouped by the subsystem or pathway that their identifiers have in BiGG, VMH, KEGG or MetaCyc, so a group may be only a fragment of its pathway.

- (R)-2,3-Dihydroxy-3-methylbutanoate => 3-Methyl-2-oxobutanoate + H2O in the cytosol. Dihydroxy-acid dehydratase (2,3-dihydroxy-3-methylbutanoate) (EC 4.2.1.9), encoded by k141_50_31.
- 3-Methyl-2-oxobutanoate + Acetyl-CoA + H2O => 3-Carboxy-3-hydroxy-4-methylpentanoate + CoA + H+ in the cytosol. 2-isopropylmalate synthase (EC 2.3.3.13), encoded by k141_50_35 or k141_50_38.
- 2-Isopropylmaleate + H2O <=> 3-Carboxy-3-hydroxy-4-methylpentanoate in the cytosol. 2-isopropylmalate hydratase (EC 4.2.1.33), encoded by k141_50_36 or k141_50_37 or (k141_50_36 and k141_50_37).
- 2-Oxoglutarate + L-Valine <=> 3-Methyl-2-oxobutanoate + L-Glutamate in the cytosol. Valine transaminase (EC 2.6.1.42, 2.6.1.6), encoded by k141_26_102 or k141_38_87.
- 3-Methyl-2-oxobutanoate + L-Alanine <=> Pyruvate + L-Valine in the cytosol. Valine-pyruvate aminotransferase (EC 2.6.1.66), encoded by k141_5_157.
- 2-Oxobutanoate + H+ + Pyruvate => (S)-2-Aceto-2-hydroxybutanoate + CO2 in the cytosol. 2-aceto-2-hydroxybutanoate synthase (EC 2.2.1.6), encoded by k141_50_30.
- (S)-2-Aceto-2-hydroxybutanoate + H+ + NADPH <=> (R)-2,3-Dihydroxy-3-methylpentanoate + NADP+ in the cytosol. Ketol-acid reductoisomerase (2-Acetolactate) (EC 1.1.1.86), encoded by k141_50_28.
- (R)-2,3-Dihydroxy-3-methylpentanoate => (S)-3-Methyl-2-oxopentanoate + H2O in the cytosol. Dihydroxy-acid dehydratase (2,3-dihydroxy-3-methylpentanoate) (EC 4.2.1.9), encoded by k141_50_31.
- 2-Oxoglutarate + L-Isoleucine <=> (S)-3-Methyl-2-oxopentanoate + L-Glutamate in the cytosol. Isoleucine transaminase (EC 2.6.1.42), encoded by k141_38_87.
- 2-Oxoglutarate + L-Leucine <=> 4-Methyl-2-oxopentanoate + L-Glutamate in the cytosol. Leucine transaminase (EC 2.6.1.42, 2.6.1.6, 2.6.1.67), encoded by k141_38_87.
- H+ + 2 Pyruvate => (S)-2-Acetolactate + CO2 in the cytosol. Acetolactate synthase (EC 2.2.1.6), encoded by k141_50_30.
- (R)-2,3-Dihydroxy-3-methylbutanoate + NADP+ <=> (S)-2-Acetolactate + H+ + NADPH in the cytosol. Ketol-acid reductoisomerase (2,3-dihydroxy-3-methylbutanoate) (EC 1.1.1.383, 1.1.1.86), encoded by k141_50_28.
- 2 methylbutyraldehyde + NADH <=> H+ + Isobutanol + NAD+ in the cytosol. IBHH, encoded by k141_38_212 or k141_5_87.
- 3-Carboxy-2-hydroxy-4-methylpentanoate + NAD+ => 3-Carboxy-4-methyl-2-oxopentanoate + H+ + NADH in the cytosol. 3-isopropylmalate dehydrogenase (EC 1.1.1.85), encoded by k141_50_34.
- 3-Carboxy-4-methyl-2-oxopentanoate + H+ => 4-Methyl-2-oxopentanoate + CO2 in the cytosol. 2-Oxo-4-methyl-3-carboxypentanoate decarboxylation (EC 1.1.1.85), encoded by k141_38_87 or k141_50_34 (can also be spontaneous).
- 3-Carboxy-2-hydroxy-4-methylpentanoate <=> 2-Isopropylmaleate + H2O in the cytosol. 3-isopropylmalate dehydratase (EC 4.2.1.33), encoded by k141_50_36 or k141_50_37 or (k141_50_36 and k141_50_37).
- FAD + 2-methylbutanoyl-CoA => Trans-2-Methylbut-2-enoyl-CoA + FADH2 + 4 H+ in the cytosol. MB2CFO, encoded by k141_26_154.
- 2-Methyl-3-oxopropanoate + CoA + NAD+ => CO2 + NADH + Propanoyl-CoA in the cytosol. Methylmalonate semialdehyde dehydrogenase (EC 1.2.1.27), no gene assigned.
- L-Threonine => 2-Oxobutanoate + Ammonium in the cytosol. L-threonine deaminase (EC 4.3.1.19), encoded by k141_50_30 or k141_5_159.
- 2-Oxobutanoate + Hydroxy ethyl Thiamin diphosphate => (S)-2-Aceto-2-hydroxybutanoate + Thiamine diphosphate in the cytosol. Isoleucine biosynthesi step i, encoded by k141_50_30.